AAA027L06 (joshamilton/Hamilton_acI_2017): Glycolysis / Gluconeogenesis
Organism: an organism or community that the file does not name
13 reactions and 22 genes.
The model file names no subsystems; reactions are grouped by the subsystem or pathway that their identifiers have in BiGG, VMH, KEGG or MetaCyc, so a group may be only a fragment of its pathway.

reaction | equation | compartment | EC | gene rule | PMID
rxn00459_c: 2-Phospho-D-glycerate hydro-lyase | 2-Phospho-D-glycerate <-> Phosphoenolpyruvate | cytosol | 4.2.1.11 | AAA027L06_CDS_2336 or AAA027L06_CDS_2119 | -
rxn00148_c: ATP:pyruvate O2-phosphotransferase | Pyruvate <-> Phosphoenolpyruvate | cytosol | 2.7.1.40 | AAA027L06_CDS_1928 | -
rxn00499_c: (S)-Lactate:NAD+ oxidoreductase | L-Lactate <-> Pyruvate | cytosol | 1.1.1.27 | AAA027L06_CDS_1961 or AAA027L06_CDS_1682 | -
rxn00011_c: pyruvate:thiamin diphosphate acetaldehydetransferase | Pyruvate + TPP -> 2-Hydroxyethyl-ThPP | cytosol | 1.2.4.1, 2.2.1.6, 4.1.1.1 | (AAA027L06_CDS_1592 and AAA027L06_CDS_1591) or (AAA027L06_CDS_1283 or AAA027L06_CDS_1508) or (AAA027L06_CDS_1453 and unknown gene) | -
rxn02342_c: 2-(alpha-Hydroxyethyl)thiamine diphosphate:lipoamide | Lipoamide + 2-Hydroxyethyl-ThPP <-> TPP + S-Acetyldihydrolipoamide | cytosol | 1.2.4.1 | (AAA027L06_CDS_1283 or AAA027L06_CDS_1508) or (AAA027L06_CDS_1453 and unknown gene) | -
rxn00781_c: D-Glyceraldehyde-3-phosphate:NAD+ oxidoreductase(phosphorylating) | Glyceraldehyde3-phosphate <-> 1,3-Bisphospho-D-glycerate | cytosol | 1.2.1.12, 1.2.1.59 | AAA027L06_CDS_1539 | -
rxn01100_c: ATP:3-phospho-D-glycerate 1-phosphotransferase | 3-Phosphoglycerate <-> 1,3-Bisphospho-D-glycerate | cytosol | 2.7.2.3 | AAA027L06_CDS_1538 or AAA027L06_CDS_1536 | -
rxn00543_c: Ethanol:NAD+ oxidoreductase | Ethanol <-> Acetaldehyde | cytosol | 1.1.1.1, 1.1.1.71 | AAA027L06_CDS_1296 | -
rxn00506_c: Acetaldehyde:NAD+ oxidoreductase | Acetaldehyde -> Acetate | cytosol | 1.2.1.3, 1.2.1.5 | AAA027L06_CDS_1203 or AAA027L06_CDS_2113 or AAA027L06_CDS_1204 | -
rxn01106_c: 2-Phospho-D-glycerate 2,3-phosphomutase | 2-Phospho-D-glycerate <-> 3-Phosphoglycerate | cytosol | 5.4.2.1, 5.4.2.11, 5.4.2.12 | AAA027L06_CDS_2213 | -
rxn01977_c: alpha-D-Glucose 6-phosphate ketol-isomerase | D-glucose-6-phosphate <-> beta-D-Glucose 6-phosphate | cytosol | 5.1.3.15, 5.3.1.9 | AAA027L06_CDS_1532 | -
rxn02380_c: beta-D-Glucose 6-phosphate ketol-isomerase | beta-D-Glucose 6-phosphate <-> D-fructose-6-phosphate | cytosol | 5.3.1.9 | AAA027L06_CDS_1532 | -
rxn00747_c: D-Glyceraldehyde-3-phosphate ketol-isomerase | Glyceraldehyde3-phosphate <-> Glycerone-phosphate | cytosol | 5.3.1.1 | AAA027L06_CDS_1535 or AAA027L06_CDS_1537 or AAA027L06_CDS_1517 | -

Genes: AAA027L06_CDS_2336, AAA027L06_CDS_2119, AAA027L06_CDS_1203, AAA027L06_CDS_2113, AAA027L06_CDS_1204, AAA027L06_CDS_1532, AAA027L06_CDS_1961, AAA027L06_CDS_1682, AAA027L06_CDS_1592, AAA027L06_CDS_1591, AAA027L06_CDS_1283, AAA027L06_CDS_1508, AAA027L06_CDS_1453, AAA027L06_CDS_1539, AAA027L06_CDS_1296, AAA027L06_CDS_2213, AAA027L06_CDS_1928, AAA027L06_CDS_1538, AAA027L06_CDS_1536, AAA027L06_CDS_1535, AAA027L06_CDS_1537, AAA027L06_CDS_1517